A KEGG organism pathway
Organism: Pseudomonas sp. CCOS 191 (Prokaryotes > Bacteria > other Gammaproteobacteria > Pseudomonas)
Projected from a reference pathway through KEGG orthologs, so not all of it need apply to this organism.

## Reactions
* 3-Oxo-OPC8-CoA => OPC6-CoA. OPC6-CoA + Acetyl-CoA <=> CoA + 3-Oxo-OPC8-CoA (R07891, EC 2.3.1.16). Catalysed by acetyl-CoA acyltransferase: fadA (CCOS191_3590).
* 3-Oxo-OPC6-CoA => OPC4-CoA. OPC4-CoA + Acetyl-CoA <=> CoA + 3-Oxo-OPC6-CoA (R07895, EC 2.3.1.16). Catalysed by acetyl-CoA acyltransferase: fadA.
* 3-Oxo-OPC4-CoA => (+)-7-Isojasmonic acid CoA. (+)-7-Isojasmonic acid CoA + Acetyl-CoA <=> CoA + 3-Oxo-OPC4-CoA (R07899, EC 2.3.1.16). Catalysed by acetyl-CoA acyltransferase: fadA.

This pathway is alpha-Linolenic acid metabolism - Pseudomonas sp. CCOS 191.
KEGG pathway psec00592
Class: Metabolism > Lipid metabolism
